KBase model GCF_000565175.1: Transport, Inner Membrane
Organism: Spiroplasma culicicola AES-1
17 reactions and 11 genes.
The model file names no subsystems; reactions are grouped by the subsystem or pathway that their identifiers have in BiGG, VMH, KEGG or MetaCyc, so a group may be only a fragment of its pathway.

reaction | equation | compartment | EC | gene rule | PMID
rxn10147_c0: Cob(1)alamin transport via ABC system | H2O [cytosol] + ATP [cytosol] + Cbl [extracellular space] → ADP [cytosol] + Phosphate [cytosol] + H+ [cytosol] + Cbl [cytosol] | several | 3.6.3.33 | SCULI_RS02210 | -
rxn05569_c0: D-glucosamine transport via PEP:Pyr PTS | Phosphoenolpyruvate [cytosol] + GLUM [extracellular space] ⇌ Pyruvate [cytosol] + D-Glucosamine phosphate [cytosol] | several | - | SCULI_RS00600 | -
rxn05560_c0: D-fructose transport via PEP:Pyr PTS | Phosphoenolpyruvate [cytosol] + D-Fructose [extracellular space] ⇌ Pyruvate [cytosol] + D-fructose-1-phosphate [cytosol] | several | - | SCULI_RS00530 and SCULI_RS00600 | -
rxn05617_c0: mannitol transport via PEP:Pyr PTS | Phosphoenolpyruvate [cytosol] + D-Mannitol [extracellular space] ⇌ Pyruvate [cytosol] + D-mannitol-1-phosphate [cytosol] | several | - | SCULI_RS00600 | -
rxn05607_c0: maltose transport via PEP:Pyr PTS | Phosphoenolpyruvate [cytosol] + Maltose [extracellular space] ⇌ Pyruvate [cytosol] + maltose-6-phosphate [cytosol] | several | - | SCULI_RS00600 | -
rxn05655_c0: sucrose transport via PEP:Pyr PTS | Phosphoenolpyruvate [cytosol] + Sucrose [extracellular space] ⇌ Pyruvate [cytosol] + 6-Phosphosucrose [cytosol] | several | - | SCULI_RS00600 and SCULI_RS03150 | -
rxn05567_c0: Galactitol transport via PEP:Pyr PTS | Phosphoenolpyruvate [cytosol] + Dulcose [extracellular space] ⇌ Pyruvate [cytosol] + Galactitol 1-phosphate [cytosol] | several | - | SCULI_RS00600 | -
rxn05485_c0: N-Acetyl-D-glucosamine transport via PEP:Pyr PTS | Phosphoenolpyruvate [cytosol] + N-Acetyl-D-glucosamine [extracellular space] ⇌ Pyruvate [cytosol] + N-Acetyl-D-glucosamine 6-phosphate [cytosol] | several | - | SCULI_RS01355 and SCULI_RS00445 and SCULI_RS00600 and SCULI_RS03465 | -
rxn05501_c0: arbutin transport via PEP:Pyr PTS | Phosphoenolpyruvate [cytosol] + Ursin [extracellular space] ⇌ Pyruvate [cytosol] + Arbutin-6P [cytosol] | several | - | SCULI_RS00600 | -
rxn10184_c0: D-sorbitol transport via PEP:Pyr PTS | Phosphoenolpyruvate [cytosol] + Sorbitol [extracellular space] ⇌ Pyruvate [cytosol] + Sorbitol 6-phosphate [cytosol] | several | - | SCULI_RS00600 | -
rxn05610_c0: D-mannose transport via PEP:Pyr PTS | Phosphoenolpyruvate [cytosol] + D-Mannose [extracellular space] ⇌ Pyruvate [cytosol] + D-mannose-6-phosphate [cytosol] | several | - | SCULI_RS00600 | -
rxn05226_c0: D-glucose transport via PEP:Pyr PTS | D-Glucose [extracellular space] + Phosphoenolpyruvate [cytosol] ⇌ Pyruvate [cytosol] + D-glucose-6-phosphate [cytosol] | several | - | SCULI_RS00600 | -
rxn02005_c0: trehalose transport via PEP:Pyr PTS | Phosphoenolpyruvate [cytosol] + TRHL [extracellular space] ⇌ Pyruvate [cytosol] + Trehalose 6-phosphate [cytosol] | several | - | SCULI_RS00600 | -
rxn05175_c0: spermidine transport via ABC system | H2O [cytosol] + ATP [cytosol] + Spermidine [extracellular space] → ADP [cytosol] + Phosphate [cytosol] + H+ [cytosol] + Spermidine [cytosol] | several | 3.6.3.31 | SCULI_RS00770 and SCULI_RS05470 and SCULI_RS00775 | -
rxn05163_c0: putrescine transport via ABC system | H2O [cytosol] + ATP [cytosol] + Putrescine [extracellular space] → ADP [cytosol] + Phosphate [cytosol] + H+ [cytosol] + Putrescine [cytosol] | several | 3.6.3.31 | SCULI_RS00770 and SCULI_RS05470 and SCULI_RS00775 | -
rxn05559_c0: formate transport in via proton symport | Formate [extracellular space] + H+ [extracellular space] ⇌ Formate [cytosol] + H+ [cytosol] | several | - | SCULI_RS01315 | -
rxn05618_c0: manganese transport in via proton symport | Mn2+ [extracellular space] + H+ [extracellular space] → Mn2+ [cytosol] + H+ [cytosol] | several | 2.A.55.-.- | - | -